One subsystem of SRR9206150.asm1 (Gibbons-Lab/2021_microbiome_course_data), a genome-scale metabolic model of an organism or community that the file does not name: 3 reactions and 2 genes.
The model file names no subsystems; reactions are grouped by the subsystem or pathway that their identifiers have in BiGG, VMH, KEGG or MetaCyc, so a group may be only a fragment of its pathway.

- L-Aspartate + NAD+ => 2 H+ + Iminoaspartate + NADH in the cytosol. L-aspartate oxidase (EC 1.4.1.21), encoded by k141_70_70. Rhea 42440, 42441; KEGG R07410; MetaNetX MNXR96089.
- L-Aspartate + NADP+ => 2 H+ + Iminoaspartate + NADPH in the cytosol. L-aspartate oxidase (EC 1.4.1.21), encoded by k141_70_70. Rhea 42444, 42445; KEGG R07407; MetaNetX MNXR96090.
- H+ + Nicotinate + 5-Phospho-alpha-D-ribose 1-diphosphate <=> Nicotinate D-ribonucleotide + Diphosphate in the cytosol. NAPRTase (rev) (EC 2.4.2.11), encoded by k141_72_21. Rhea 13393, 13394; MetaNetX MNXR101910.

Genes: k141_70_70, k141_72_21

Subsystem: Nicotinate and nicotinamide metabolism